A KEGG organism pathway
Organism: Rickettsia conorii subsp. heilongjiangensis (Prokaryotes > Bacteria > Alphaproteobacteria > Rickettsia)
Projected from a reference pathway through KEGG orthologs, so not all of it need apply to this organism.
Only part of this genome's gene assignments is listed here.

## Reaction sequence 1
(1) (S)-Malate <=> Pyruvate + CO2. (S)-Malate + NADP+ <=> Pyruvate + CO2 + NADPH + H+ (R00216, EC 1.1.1.40). Catalysed by malate dehydrogenase (oxaloacetate-decarboxylating)(NADP+): Rh054_02905.
(2) Pyruvate <=> Phosphoenolpyruvate. ATP + Pyruvate + Orthophosphate <=> AMP + Phosphoenolpyruvate + Diphosphate (R00206, EC 2.7.9.1). Catalysed by pyruvate, orthophosphate dikinase: Rh054_03800.

## Reaction sequence 2 (genes listed for only part of it)
(1) Acetyl-CoA <=> Pyruvate. Reaction R01196 or R10866.
(2) Pyruvate <=> Phosphoenolpyruvate. Reaction R00206 (Rh054_03800), as in step 2 of reaction sequence 1.
(3) Phosphoenolpyruvate <=> Oxaloacetate. Reaction R00345.
(4) Oxaloacetate <=> (S)-Malate. (S)-Malate + NAD+ <=> Oxaloacetate + NADH + H+ (R00342, EC 1.1.1.37). Catalysed by malate dehydrogenase: Rh054_02960.
(5) (S)-Malate <=> Fumarate. (S)-Malate <=> Fumarate + H2O (R01082, EC 4.2.1.2). Catalysed by fumarate hydratase, class II: fumC (Rh054_05565).
(6) Fumarate <=> Succinate. Quinone + Succinate <=> Hydroquinone + Fumarate (R02164, EC 1.3.5.1). Catalysed by succinate dehydrogenase flavoprotein subunit: sdhA (Rh054_01010); succinate dehydrogenase iron-sulfur subunit: sdhB (Rh054_00425); succinate dehydrogenase cytochrome b subunit: Rh054_00995; succinate dehydrogenase membrane anchor subunit: Rh054_01005.
(7) Succinate <=> Succinyl-CoA. ATP + Succinate + CoA <=> ADP + Orthophosphate + Succinyl-CoA (R00405, EC 6.2.1.5). Catalysed by succinyl-CoA synthetase alpha subunit: Rh054_03365; succinyl-CoA synthetase beta subunit: sucC (Rh054_03370).
(8) Succinyl-CoA <=> 2-Oxoglutarate. Reaction R01197.
(9) 2-Oxoglutarate <=> Isocitrate. Isocitrate + NADP+ <=> 2-Oxoglutarate + CO2 + NADPH + H+ (R00267, EC 1.1.1.42). Catalysed by isocitrate dehydrogenase: Rh054_02000.
(10) Isocitrate <=> cis-Aconitate. Isocitrate <=> cis-Aconitate + H2O (R01900, EC 4.2.1.3). Catalysed by aconitate hydratase: Rh054_06715.
(11) cis-Aconitate <=> Citrate. Citrate <=> cis-Aconitate + H2O (R01325, EC 4.2.1.3). Catalysed by aconitate hydratase: Rh054_06715.
(12) Citrate <=> (3S)-Citryl-CoA. Reaction R01322.
(13) (3S)-Citryl-CoA <=> Oxaloacetate + Acetyl-CoA. Reaction R00354.

## Further reactions
Propanoyl-CoA <=> (S)-Methylmalonyl-CoA. ATP + Propanoyl-CoA + HCO3- <=> ADP + Orthophosphate + (S)-Methylmalonyl-CoA (R01859, EC 6.4.1.3). Catalysed by propionyl-CoA carboxylase alpha subunit: Rh054_05260; propionyl-CoA carboxylase beta subunit: Rh054_05265.
Acetoacetyl-CoA <=> Acetyl-CoA. 2 Acetyl-CoA <=> CoA + Acetoacetyl-CoA (R00238, EC 2.3.1.9). Catalysed by acetyl-CoA C-acetyltransferase: Rh054_06225.
Oxaloacetate + Acetyl-CoA <=> Citrate. Citrate + CoA <=> Acetyl-CoA + H2O + Oxaloacetate (R00351, EC 2.3.3.1). Catalysed by citrate synthase: gltA (Rh054_07100).
Isocitrate <=> Oxalosuccinate. Isocitrate + NADP+ <=> Oxalosuccinate + NADPH + H+ (R01899, EC 1.1.1.42). Catalysed by isocitrate dehydrogenase: Rh054_02000.
Oxalosuccinate <=> 2-Oxoglutarate. Oxalosuccinate <=> 2-Oxoglutarate + CO2 (R00268, EC 1.1.1.42). Catalysed by isocitrate dehydrogenase: Rh054_02000.
D-Ribose 5-phosphate <=> D-Ribulose 5-phosphate (R01056, EC 5.3.1.6). Catalysed by ribose 5-phosphate isomerase B: Rh054_02305.
5-Oxopentanoate <=> Glutarate. 5-Oxopentanoate + NAD+ + H2O <=> Glutarate + NADH + H+ (R02401, EC 1.2.1.20). Catalysed by succinate-semialdehyde dehydrogenase / glutarate-semialdehyde dehydrogenase: Rh054_03495.
Glycine <=> L-Serine. 5,10-Methylenetetrahydrofolate + Glycine + H2O <=> Tetrahydrofolate + L-Serine (R00945, EC 2.1.2.1). Catalysed by glycine hydroxymethyltransferase: glyA (Rh054_06295).
10-Formyltetrahydrofolate <=> 5,10-Methenyltetrahydrofolate. 5,10-Methenyltetrahydrofolate + H2O <=> 10-Formyltetrahydrofolate + H+ (R01655, EC 3.5.4.9). Catalysed by methylenetetrahydrofolate dehydrogenase (NADP+) / methenyltetrahydrofolate cyclohydrolase: Rh054_03580.
5,10-Methenyltetrahydrofolate <=> 5,10-Methylenetetrahydrofolate. 5,10-Methylenetetrahydrofolate + NADP+ <=> 5,10-Methenyltetrahydrofolate + NADPH (R01220, EC 1.5.1.5). Catalysed by methylenetetrahydrofolate dehydrogenase (NADP+) / methenyltetrahydrofolate cyclohydrolase: Rh054_03580.
(2R)-3-Sulfolactate <=> 3-Sulfopyruvate. (2R)-3-Sulfolactate + NAD+ <=> 3-Sulfopyruvate + NADH + H+ (R07136, EC 1.1.1.37). Catalysed by malate dehydrogenase: Rh054_02960.
L-Aspartate <=> 4-Phospho-L-aspartate. ATP + L-Aspartate <=> ADP + 4-Phospho-L-aspartate (R00480, EC 2.7.2.4). Catalysed by aspartate kinase: Rh054_06375.
4-Phospho-L-aspartate <=> L-Aspartate 4-semialdehyde. L-Aspartate 4-semialdehyde + Orthophosphate + NADP+ <=> 4-Phospho-L-aspartate + NADPH + H+ (R02291, EC 1.2.1.11). Catalysed by aspartate-semialdehyde dehydrogenase: Rh054_02450.
(Z)-But-2-ene-1,2,3-tricarboxylate <=> (2S,3R)-3-Hydroxybutane-1,2,3-tricarboxylate. (2S,3R)-3-Hydroxybutane-1,2,3-tricarboxylate <=> (Z)-But-2-ene-1,2,3-tricarboxylate + H2O (R04425, EC 4.2.1.99). Catalysed by aconitate hydratase A / 2-methylisocitrate dehydratase: Rh054_06715.
Pyruvate <=> Acetyl-CoA. Pyruvate + CoA + NAD+ <=> Acetyl-CoA + CO2 + NADH + H+ (R00209, EC 1.2.1.104). Catalysed by pyruvate dehydrogenase E1 component subunit alpha: Rh054_01970; pyruvate dehydrogenase E1 component subunit beta: Rh054_01975; dihydrolipoyl dehydrogenase: Rh054_04095, Rh054_06745; pyruvate dehydrogenase E2 component (dihydrolipoyllysine-residue acetyltransferase): Rh054_03905.
Succinate semialdehyde <=> Succinate. Succinate semialdehyde + NAD+ + H2O <=> Succinate + NADH + H+ (R00713, EC 1.2.1.16). Catalysed by succinate-semialdehyde dehydrogenase / glutarate-semialdehyde dehydrogenase: Rh054_03495.
Succinate semialdehyde <=> Succinate. Succinate semialdehyde + NADP+ + H2O <=> Succinate + NADPH + H+ (R00714, EC 1.2.1.16, 1.2.1.79). Catalysed by succinate-semialdehyde dehydrogenase / glutarate-semialdehyde dehydrogenase: Rh054_03495.
L-Glutamate <=> 2-Oxoglutarate. L-Glutamate + NAD+ + H2O <=> 2-Oxoglutarate + Ammonia + NADH + H+ (R00243, EC 1.4.1.2). Catalysed by glutamate dehydrogenase: Rh054_06425.
2-Oxoglutarate <=> Succinyl-CoA. 2-Oxoglutarate + CoA + NAD+ <=> Succinyl-CoA + CO2 + NADH + H+ (R08549, EC 1.2.1.105). Catalysed by 2-oxoglutarate dehydrogenase E1 component: sucA (Rh054_01335); dihydrolipoyl dehydrogenase: Rh054_04095, Rh054_06745; 2-oxoglutarate dehydrogenase E2 component (dihydrolipoamide succinyltransferase): Rh054_01330.
L-Glutamate <=> L-Glutamyl-tRNA(Glu). tRNA(Glu) + L-Glutamate + ATP <=> L-Glutamyl-tRNA(Glu) + Diphosphate + AMP (R05578, EC 6.1.1.17). Catalysed by glutamyl-tRNA synthetase: Rh054_02570, gltX (Rh054_05295).
5-Aminolevulinate <=> Porphobilinogen. 2 5-Aminolevulinate <=> Porphobilinogen + 2 H2O (R00036, EC 4.2.1.24). Catalysed by porphobilinogen synthase: Rh054_04380.
Porphobilinogen <=> Hydroxymethylbilane. 4 Porphobilinogen + H2O <=> Hydroxymethylbilane + 4 Ammonia (R00084, EC 2.5.1.61). Catalysed by hydroxymethylbilane synthase: hemC (Rh054_04160).
L-Serine <=> 5,10-Methylenetetrahydromethanopterin. L-Serine + 5,6,7,8-Tetrahydromethanopterin <=> 5,10-Methylenetetrahydromethanopterin + Glycine + H2O (R09099, EC 2.1.2.1). Catalysed by glycine hydroxymethyltransferase: glyA.
4-Hydroxybenzoate <=> Phenol. 4-Hydroxybenzoate <=> Phenol + CO2 (R01238, EC 4.1.1.61). Catalysed by flavin prenyltransferase: Rh054_04400.
L-Aspartate 4-semialdehyde <=> (2S,4S)-4-Hydroxy-2,3,4,5-tetrahydrodipicolinate. L-Aspartate 4-semialdehyde + Pyruvate <=> (2S,4S)-4-Hydroxy-2,3,4,5-tetrahydrodipicolinate + H2O (R10147, EC 4.3.3.7). Catalysed by 4-hydroxy-tetrahydrodipicolinate synthase: Rh054_03350.
Ammonia <=> L-Glutamine. ATP + L-Glutamate + Ammonia <=> ADP + Orthophosphate + L-Glutamine (R00253, EC 6.3.1.2). Catalysed by glutamine synthetase: Rh054_03760.
3'-Phosphoadenylyl sulfate <=> Adenylyl sulfate. 3'-Phosphoadenylyl sulfate + H2O <=> Adenylyl sulfate + Orthophosphate (R00508, EC 3.1.3.7). Catalysed by 3'(2'), 5'-bisphosphate nucleotidase: Rh054_02295.
UDP-glucose <=> UDP-glucuronate. UDP-glucose + H2O + 2 NAD+ <=> UDP-glucuronate + 2 NADH + 2 H+ (R00286, EC 1.1.1.22). Catalysed by UDPglucose 6-dehydrogenase: Rh054_06610.
N-Succinyl-LL-2,6-diaminoheptanedioate <=> LL-2,6-Diaminoheptanedioate. N-Succinyl-LL-2,6-diaminoheptanedioate + H2O <=> Succinate + LL-2,6-Diaminoheptanedioate (R02734, EC 3.5.1.18). Catalysed by succinyl-diaminopimelate desuccinylase: Rh054_07335.
LL-2,6-Diaminoheptanedioate <=> meso-2,6-Diaminoheptanedioate (R02735, EC 5.1.1.7). Catalysed by diaminopimelate epimerase: dapF (Rh054_03270).
D-Allose 6-phosphate <=> D-Allulose 6-phosphate (R09030, EC 5.3.1.6). Catalysed by ribose 5-phosphate isomerase B: Rh054_02305.
2,3,4,5-Tetrahydrodipicolinate <=> (2S,4S)-4-Hydroxy-2,3,4,5-tetrahydrodipicolinate. 2,3,4,5-Tetrahydrodipicolinate + NAD+ + H2O <=> (2S,4S)-4-Hydroxy-2,3,4,5-tetrahydrodipicolinate + NADH + H+ (R04198, EC 1.17.1.8). Catalysed by 4-hydroxy-tetrahydrodipicolinate reductase: Rh054_01110.
2,3,4,5-Tetrahydrodipicolinate <=> (2S,4S)-4-Hydroxy-2,3,4,5-tetrahydrodipicolinate. 2,3,4,5-Tetrahydrodipicolinate + NADP+ + H2O <=> (2S,4S)-4-Hydroxy-2,3,4,5-tetrahydrodipicolinate + NADPH + H+ (R04199, EC 1.17.1.8). Catalysed by 4-hydroxy-tetrahydrodipicolinate reductase: Rh054_01110.
2,3,4,5-Tetrahydrodipicolinate <=> N-Succinyl-2-L-amino-6-oxoheptanedioate. Succinyl-CoA + 2,3,4,5-Tetrahydrodipicolinate + H2O <=> CoA + N-Succinyl-2-L-amino-6-oxoheptanedioate (R04365, EC 2.3.1.117). Catalysed by 2,3,4,5-tetrahydropyridine-2,6-dicarboxylate N-succinyltransferase: dapD (Rh054_01425).

Name of this pathway: Microbial metabolism in diverse environments - Rickettsia conorii subsp. heilongjiangensis
KEGG pathway rhe01120
Class: Pathway map

## Modules complete in this genome
CAM (Crassulacean acid metabolism), light (M00169)
